AGORA2 Streptococcus pneumoniae GA13494, a genome-scale metabolic model of Streptococcus pneumoniae GA13494: subsystems with one or two reactions

1. 4-oxalocrotonate tautomerase, EC 5.3.2.6
   2-Hydroxymuconate ⇌ 4-Oxalocrotonate  (cytosol)
   Genes: SPAR31_RS09085
Subsystem: Benzoate degradation

1. acetolactate decarboxylase, EC 4.1.1.5
   (S)-2-Acetolactate + H+ → (R)-Acetoin + CO2  (cytosol)
   Genes: SPAR31_RS11195
2. acetoin dehydrogenase complex, EC 2.3.1.190
   (R)-Acetoin + CoA + NAD+ ⇌ Acetaldehyde + Acetyl-CoA + H+ + NADH  (cytosol)
   Genes: SPAR31_RS09780 and SPAR31_RS09785 and SPAR31_RS09795 and SPAR31_RS09790
Subsystem: Butanoate metabolism

1. Acetyl Coenzyme A Acp Transacylase, EC 2.3.1.38
   acyl carrier protein + Acetyl-CoA ⇌ Acetyl-ACP + CoA  (cytosol)
   Genes: SPAR31_RS06435 and SPAR31_RS06410
2. Malonyl Coenzyme A-Acp Transacylase, EC 2.3.1.85
   acyl carrier protein + Malonyl-CoA ⇌ CoA + Malonyl-[acyl-carrier protein]  (cytosol)
   Genes: SPAR31_RS06425
Subsystem: Fatty acid oxidation

1. L-ascorbate 6-phosphate lactonase, EC 3.1.1.-
   L-ascorbate-6-phosphate + H2O → 3-keto-L-gulonate-6-phosphate + H+  (cytosol)
   Genes: SPAR31_RS15350
2. GDPmannose 3,5-epimerase
   GDP-alpha-D-mannose(2-) ⇌ GDP-L-galactose  (cytosol)
Subsystem: Ascorbate and aldarate metabolism

1. biotin-carboxyl-carrier-protein:carbon-dioxide ligase (ADP-forming)
   Holocarboxylase (biotin covalent bound to Lys residue of apoC) + ATP + Bicarbonate → ADP + Carboxybiotin-carboxyl-carrier protein + H+ + phosphate  (cytosol)
   Genes: SPAR31_RS14575 and SPAR31_RS06440 and unknown gene and SPAR31_RS06450
Subsystem: Biotin metabolism

1. Dolichyl-beta-D-mannosyl-phosphate dolichylphosphohydrolase
   Dolichyl phosphate D-mannose, human liver homolog + 10 H2O ⇌ dolichyl phosphate(2-) + 10 H+ + 10 D-Mannose  (cytosol)
Subsystem: N-glycan degradation

1. fumarate reductase, EC 1.3.99.1
   2-Demethylmenaquinol 8 + Fumarate → 2-Demethylmenaquinone 8 + Succinate  (cytosol)
Subsystem: Citric acid cycle

1. Glucosyltransferase IV, reversible, EC 2.4.1.-
   phosphate + Sucrose ⇌ D-Fructose + D-Glucose 1-phosphate  (cytosol)
   Genes: SPAR31_RS14540
Subsystem: Lipopolysaccharide biosynthesis

1. glutamyl-tRNA reductase, EC 1.2.1.70
   L-Glutamyl-tRNA(Glu) + H+ + NADPH → L-Glutamate 1-semialdehyde + NADP+ + tRNA (Glu)  (cytosol)
2. Glutamyl-tRNA synthetase, EC 6.1.1.17
   ATP + L-glutamate + tRNA (Glu) → AMP + L-Glutamyl-tRNA(Glu) + Diphosphate  (cytosol)
   Genes: SPAR31_RS10875
Subsystem: tRNA Charging

1. Carboxylic Acid Dissociation, EC 4.2.1.1
   CO2 + H2O ⇌ H+ + Bicarbonate  (cytosol)
   Genes: SPAR31_RS04465
2. Fe (II):Oxygen Oxidoreductase, EC 1.16.3.1
   4 Fe2+ + 4 H+ + O2 ⇌ 4 Fe3+ + 2 H2O  (extracellular space)
Subsystem: Miscellaneous

1. GDPmannose:Dolichyl-Phosphate O-Beta-D-Mannosyltransferase, EC 2.4.1.83
   dolichyl phosphate(2-) + GDP-alpha-D-mannose(2-) → Dolichyl phosphate D-mannose, human liver homolog + GDP  (cytosol)
Subsystem: N-glycan metabolism

1. isochorismatase, EC 3.3.2.1
   H2O + Isochorismate → 2,3-Dihydro-2,3-dihydroxybenzoate + Pyruvate  (cytosol)
   Genes: SPAR31_RS13945
Subsystem: Biosynthesis of siderophore group nonribosomal peptides

1. Phosphoglycolate Phosphatase, EC 3.1.3.18
   2-phosphonatoglycolate(3-) + H2O → glycolate + phosphate  (cytosol)
   Genes: SPAR31_RS04840
Subsystem: Glyoxylate and dicarboxylate metabolism

1. Inorganic Diphosphatase, EC 3.6.1.1
   H2O + Diphosphate → H+ + 2 phosphate  (cytosol)
   Genes: SPAR31_RS11930
Subsystem: Oxidative phosphorylation

1. Superoxide Dismutase, EC 1.15.1.1
   2 H+ + 2 superoxide → Hydrogen peroxide + O2  (cytosol)
   Genes: SPAR31_RS07875
2. hydrogen peroxide reductase (thioredoxin), EC 1.11.1.7
   Hydrogen peroxide + Reduced thioredoxin → 2 H2O + Oxidized thioredoxin  (cytosol)
   Genes: SPAR31_RS14005
Subsystem: ROS detoxification

1. Peptide-methionine thioredoxin-disulfide S-oxidoreductase
   H2O + Peptide-L-methionine + Oxidized thioredoxin ⇌ Peptide-L-methionine (R)-S-oxide + Reduced thioredoxin  (cytosol)
   Genes: SPAR31_RS11040 or SPAR31_RS07415
Subsystem: Others

1. Thioredoxin reductase (EC 1.8.1.9)
   H+ + NADPH + Oxidized thioredoxin ⇌ NADP+ + Reduced thioredoxin  (cytosol)
   Genes: SPAR31_RS11550 or SPAR31_RS12085
Subsystem: Sulfur metabolism

1. D-Xylulose-5-phosphate:formaldehyde glycolaldehydetransferase
   formaldehyde + D-xylulose 5-phosphate(2-) ⇌ glycerone + Glyceraldehyde 3-phosphate  (cytosol)
Subsystem: Methane metabolism

1. ATP:(R)-Glycerate 3-Phosphotransferase Ec:2.7.1.31
   ATP + D-glycerate → 3-Phospho-D-glycerate + ADP + H+  (cytosol)
   Genes: SPAR31_RS09665 or SPAR31_RS06095 or SPAR31_RS06980
Subsystem: Unassigned